One subsystem of ArabidopsisCoreModel (emilpaulitz/PCM), a genome-scale metabolic model of Arabidopsis thaliana: 1 reaction.

Boundary reactions, chloroplast, leaves the system: (2E,4E,6E)-7-Hydroxy-4-methylhepta-2,4,6-trienal.

Subsystem: pseudo reaction,Strigol biosynthesis